Exchange and demand reactions in an organism that the file does not name
Subsystem of combine_halo_meta100_iML1515_gap_fill_with_core_biomass_without_missing_genes (Halo-GEM), a genome-scale metabolic model of an organism that the file does not name. It holds 47 reactions.

Boundary reactions, extracellular space, both ways: Sodium; Cl-; D-Glucose; Urea CH4N2O; Magnesium; Sulfate; Phosphate; Iron (Fe3+); Ammonium; Citrate; Fe2+; Ca2+; Zn2+; Manganese; Co2+; K+; Copper; Ni2+; Molybdate; O2.

Boundary reactions, extracellular space, leaves the system: L-Alanine; L-Cysteine; L-Aspartate; L-Glutamate; L-Phenylalanine; Glycine; L-Histidine; L-Isoleucine; L-Lysine; L-Leucine; L-Methionine; L-Asparagine; L-Proline; L-Glutamine; L-Arginine; L-Serine; L-Threonine; L-Valine; L-Tryptophan; L-Tyrosine; Adenine; Trehalose; L-Lactate; Acetate; Pyruvate; CO2; H2O.